Path2Models BMID000000141914: Benzoxazinoid biosynthesis
Organism: Brucella melitensis biotype 2 (strain ATCC 23457)
1 reaction and 2 genes.
The model assigns no subsystems; reactions are grouped by the KEGG pathway of their KEGG reaction, so a group may be only a fragment of its pathway. Arrows are two-way because the pipeline did not curate directions.

1. (1S,2R)-1-C-(indol-3-yl)glycerol 3-phosphate D-glyceraldehyde-3-phosphate-lyase, EC 4.1.2.8, 4.2.1.20
   indole + D-glyceraldehyde 3-phosphate ⇌ (1S,2R)-1-C-(indol-3-yl)glycerol 3-phosphate(2-)  (intracellular)
   Genes: BMEA_A2168 or MetaCyc_GJOX_2641_MONOMER
   KEGG R02340

Genes: BMEA_A2168, MetaCyc_GJOX_2641_MONOMER